Reactions with no subsystem in Pseudorhodoferax sp. Leaf274 (part 3 of 3)
Subsystem of 1736318.0 (lanl/friendlyNets), a genome-scale metabolic model of Pseudorhodoferax sp. Leaf274. It holds 388 reactions and 327 genes.

252. 1-Deoxy-D-xylulose kinase, EC 2.7.1.-
   1-Deoxy-D-xylulose + ATP => ADP + H+ + 1-deoxy-D-xylulose5-phosphate  (cytosol)
   Genes: WP_056902810.1

253. 3-Phospho-D-glyceroyl phosphate phosphohydrolase, EC 3.6.1.7
   H2O + 1,3-Bisphospho-D-glycerate => Phosphate + H+ + 3-Phosphoglycerate  (cytosol)
   Genes: WP_082524672.1

254. 11-methyl-3-oxo-dodecanoyl-ACP:NADP+ oxidoreductase, EC 1.1.1.0
   11-methyl-3-oxo-dodecanoyl-ACP + NADPH + H+ <=> NADP + 11-methyl-3-hydroxy-dodecanoyl-ACP  (cytosol)
   Genes: WP_056899112.1 or WP_082525058.1 or WP_255358209.1 or WP_056900401.1 or WP_056897295.1

255. 11-methyl-3-hydroxy-dodecanoyl-ACP hydro-lyase, EC 4.2.1.0
   11-methyl-3-hydroxy-dodecanoyl-ACP <=> 11-methyl-trans-dodec-2-enoyl-ACP + H2O  (cytosol)
   Genes: WP_056900386.1 or WP_056899551.1

256. 11-methyl-trans-dodec-2-enoyl-ACP:NAD+ oxidoreductase (A-specific), EC 1.3.1.0
   NADH + H+ + 11-methyl-trans-dodec-2-enoyl-ACP => 11-methyl-dodecanoyl-ACP + NAD  (cytosol)
   Genes: WP_056900400.1 or WP_056901895.1

257. 15-methyl-3-oxo-hexa-decanoyl-ACP:NADP+ oxidoreductase, EC 1.1.1.0
   15-methyl-3-oxo-hexa-decanoyl-ACP + NADPH + H+ <=> NADP + 15-methyl-3-hydroxy-hexa-decanoyl-ACP  (cytosol)
   Genes: WP_056899112.1 or WP_082525058.1 or WP_255358209.1 or WP_056900401.1 or WP_056897295.1

258. 15-methyl-3-hydroxy-hexa-decanoyl-ACP hydro-lyase, EC 4.2.1.0
   15-methyl-3-hydroxy-hexa-decanoyl-ACP <=> H2O + 15-methyl-trans-hexa-dec-2-enoyl-ACP  (cytosol)
   Genes: WP_056900386.1 or WP_056899551.1

259. 15-methyl-trans-hexa-dec-2-enoyl-ACP:NAD+ oxidoreductase (A-specific), EC 1.3.1.0
   15-methyl-trans-hexa-dec-2-enoyl-ACP + NADH + H+ => 15-methyl-hexa-decanoyl-ACP + NAD  (cytosol)
   Genes: WP_056900400.1 or WP_056901895.1

260. ATP:D-fructose 6-phosphotransferase, EC 2.7.1.1, 2.7.1.4
   D-Fructose + ATP => ADP + H+ + D-fructose-6-phosphate  (cytosol)
   Genes: WP_056902808.1

261. D-mannose-6-phosphate aldose-ketose-isomerase, EC 5.3.1.8
   D-mannose-6-phosphate <=> D-fructose-6-phosphate  (cytosol)
   Genes: WP_056902988.1

262. D-glucose-6-phosphate aldose-ketose-isomerase, EC 5.3.1.9
   D-glucose-6-phosphate <=> D-fructose-6-phosphate  (cytosol)
   Genes: WP_056898320.1

263. isoheptadecanoyl-UDP-glucosyltransferase (monoglucosyl)
   1,2-Diisoheptadecanoyl-sn-glycerol + UDP-glucose <=> Monoglucosyl-1,2 diisoheptadecanoylglycerol + UDP  (cytosol)
   Genes: WP_056899519.1

264. isoheptadecanoyl-UDP-glucosyltransferase (diglucosyl)
   UDP-glucose + Monoglucosyl-1,2 diisoheptadecanoylglycerol <=> Diglucosyl-1,2 diisoheptadecanoylglycerol + UDP  (cytosol)
   Genes: WP_056899519.1

265. 1-octadec-7-enoyl-sn-glycerol 3-phosphate O-acyltransferase (n-C18:1), EC 2.3.1.51
   Octadecenoyl-ACP + H+ + 1-octadec-11-enoyl-sn-glycerol 3-phosphate => ACP + 1,2-dioctadec-11-enoyl-sn-glycerol 3-phosphate  (cytosol)
   Genes: WP_056898435.1 or WP_056899692.1

266. isoheptadecanoyl-Diacylglycerol kinase, EC 2.7.1.107
   ATP + 1,2-Diisoheptadecanoyl-sn-glycerol <=> 1,2-diisoheptadecanoyl-sn-glycerol 3-phosphate + ADP  (cytosol)
   Genes: WP_056901913.1

267. isoheptadecanoyl-phosphatidate cytidylyltransferase, EC 2.7.7.41
   CTP + 1,2-diisoheptadecanoyl-sn-glycerol 3-phosphate => PPi + H+ + CDP-1,2-diisoheptadecanoylglycerol  (cytosol)
   Genes: WP_056899557.1 or WP_056898436.1

268. 3-hydroxyacyl-[acyl-carrier-protein] dehydratase (n-C18:0), EC 4.2.1.61
   R-3-Hydroxyoctadecanoyl-acyl-carrierprotein- <=> trans-octadec-2-enoyl-[acyl-carrier protein] + H2O  (cytosol)
   Genes: WP_056900386.1 or WP_056899551.1

269. enoyl-[acyl-carrier-protein] reductase (NADH) (n-C18:0), EC 1.3.1.9
   NADH + H+ + trans-octadec-2-enoyl-[acyl-carrier protein] <=> Octadecanoyl-ACP + NAD  (cytosol)
   Genes: WP_056900400.1 or WP_056901895.1

270. 3-Oxooctodecanoyl-ACP:malonyl-[acyl-carrier-protein] C-acyltransferase (decarboxylating), EC 2.3.1.0
   hexadecanoyl-acp + Malonyl-acyl-carrierprotein- => CO2 + ACP + 3-Oxooctodecanoyl-ACP  (cytosol)
   Genes: WP_056901067.1 or WP_056902974.1 or WP_056900385.1 or WP_056901063.1 or WP_056901064.1

271. 3-Hydroxyoctodecanoyl-ACP:NADP+ oxidoreductase, EC 1.1.1.0
   3-Oxooctodecanoyl-ACP + NADPH + H+ <=> 3-Hydroxyoctodecanoyl-ACP + NADP  (cytosol)
   Genes: WP_056899112.1 or WP_082525058.1 or WP_255358209.1 or WP_056900401.1 or WP_056897295.1 or WP_056902975.1

272. trans-Octodec-2-enoyl-ACP hydro-lyase, EC 4.2.1.0
   3-Hydroxyoctodecanoyl-ACP <=> trans-Octodec-2-enoyl-ACP + H2O  (cytosol)
   Genes: WP_056900386.1 or WP_056899551.1

273. isopentadecanoyl-lipoteichoic acid synthesis (n=24), linked, N-acetylglucosamine substituted, EC 2.7.8.-
   Isopentadecanoyllipoteichoic acid (n=24), linked, unsubstituted + 24 UDP-N-acetylglucosamine <=> Isopentadecanoyllipoteichoic acid (n=24), linked, N-acetyl-D-glucosamine + 24 UDP  (cytosol)
   Genes: WP_056898822.1

274. anteisopentadecanoyl-Diacylglycerol kinase, EC 2.7.1.107
   ATP + 1,2-Dianteisopentadecanoyl-sn-glycerol <=> ADP + 1,2-dianteisopentadecanoyl-sn-glycerol 3-phosphate  (cytosol)
   Genes: WP_056901913.1

275. anteisopentadecanoyl-phosphatidate cytidylyltransferase, EC 2.7.7.41
   1,2-dianteisopentadecanoyl-sn-glycerol 3-phosphate + CTP => PPi + H+ + CDP-1,2-dianteisopentadecanoylglycerol  (cytosol)
   Genes: WP_056899557.1 or WP_056898436.1

276. FMN-dependent monooxygenase (taurine), EC 1.14.14.5
   O2 + Taurine + FMNH2 => H2O + FMN + H+ + Sulfite + Aminoacetaldehyde  (cytosol)
   Genes: WP_056901569.1

277. aldehyde dehydrogenase (aminoacetaldehyde, NAD)
   Aminoacetaldehyde + H2O + NAD => NADH + Glycine + 2 H+  (cytosol)
   Genes: WP_056899529.1 or WP_056899718.1 or WP_056898916.1 or WP_056900924.1 or WP_056902483.1

278. 9-methyl-3-oxo-decanoyl-ACP:NADP+ oxidoreductase, EC 1.1.1.0
   9-methyl-3-oxo-decanoyl-ACP + NADPH + H+ <=> 9-methyl-3-hydroxy-decanoyl-ACP + NADP  (cytosol)
   Genes: WP_056899112.1 or WP_082525058.1 or WP_255358209.1 or WP_056900401.1 or WP_056897295.1

279. Lysophospholipase L2 (2-acylglycerophosphoethanolamine, n-C14:1), EC 3.1.1.5
   H2O + 2-Acyl-sn-glycero-3-phosphoethanolamine tetradec-7-enoyl => H+ + Glycerophosphoethanolamine + tetradecenoate  (cytosol)
   Genes: WP_056901254.1

280. ATP:5-dehydro-2-deoxy-D-gluconate 6-phosphotransferase
   DKH + ATP => ADP + H+ + DKHP  (cytosol)
   Genes: WP_056898063.1

281. FACOAL140(ISO), EC 6.2.1.3
   fa1 + ATP + CoA => fa1coa + PPi + AMP  (cytosol)
   Genes: WP_235579339.1 or WP_056902300.1 or WP_056898807.1 or WP_056902180.1 or WP_056900630.1 or WP_056898642.1 or WP_056902858.1 or WP_056901341.1 or WP_056899513.1 or WP_056898978.1 or WP_056897733.1 or WP_056898121.1 or WP_200930536.1 or WP_056902207.1 or WP_056899428.1 or WP_056900696.1 or WP_156374591.1 or WP_056899200.1 or WP_056902290.1 or WP_056900499.1 or WP_056900643.1 or WP_056897648.1 or WP_056899361.1 or WP_056901226.1 or WP_056898452.1 or WP_162243771.1 or WP_056898865.1 or WP_056900391.1 or WP_056898566.1 or WP_056901909.1 or WP_056899115.1 or WP_056898817.1 or WP_056900577.1 or WP_082524875.1 or WP_056897514.1 or WP_056898970.1

282. murein D,D-endopeptidase (murein3px4p) (periplasm)
   two disacharide linked murein units, tripeptide crosslinked tetrapeptide (A2pm->D-ala) (middle of chain) + H2O <=> two linked disacharide tetrapeptide and tripeptide murein units (uncrosslinked, middle of chain)  (cytosol)
   Genes: WP_235579383.1

283. malonate carboxy-lyase (biotin-independent/biotin-dependent), EC 4.1.1.88, 4.1.1.89
   H+ + Malonate => CO2 + Acetate  (cytosol)
   Genes: WP_056897686.1 or WP_056897688.1 or WP_056897691.1 or WP_056897687.1 or WP_056897690.1

284. FMNH2-dependent monooxygenase (ethanesulfonate)
   O2 + FMNH2 + ethanesulfonate => H2O + FMN + H+ + Acetaldehyde + Sulfite  (cytosol)
   Genes: WP_056901569.1

285. 9-methyl-trans-dec-2-enoyl-ACP:NAD+ oxidoreductase (A-specific), EC 1.3.1.0
   9-methyl-trans-dec-2-enoyl-ACP + NADH + H+ => 9-methyl-decanoyl-ACP + NAD  (cytosol)
   Genes: WP_056900400.1 or WP_056901895.1

286. PPTT, EC 2.5.1.-, 2.5.1.33
   Isopentenyldiphosphate + pendp => PPi + H+ + all-trans-Hexaprenyl diphosphate  (cytosol)
   Genes: WP_056899903.1

287. trans-hexaprenyltranstransferase, EC 2.5.1.-, 2.5.1.30
   all-trans-Hexaprenyl diphosphate + Isopentenyldiphosphate => all-trans-Heptaprenyl diphosphate + PPi + H+  (cytosol)
   Genes: WP_056899903.1

288. 4-methyl-trans-pent-2-enoyl-ACP:NAD+ oxidoreductase (A-specific), EC 1.3.1.0
   4-methyl-trans-pent-2-enoyl-ACP + NADH + H+ => 4-methyl-pentanoyl-ACP + NAD  (cytosol)
   Genes: WP_056900400.1 or WP_056901895.1

289. 12-methyl-trans-tridec-2-enoyl-ACP:NAD+ oxidoreductase (A-specific), EC 1.3.1.0
   12-methyl-trans-tridec-2-enoyl-ACP + NADH + H+ => 12-methyl-tridecanoyl-ACP + NAD  (cytosol)
   Genes: WP_056900400.1 or WP_056901895.1

290. Glycerone phosphate phosphohydrolase (alkaline optimum), EC 3.1.3.1, 3.1.3.2
   H2O + Glycerone-phosphate => Phosphate + Glycerone  (cytosol)
   Genes: WP_056901664.1 or WP_156374534.1 or WP_056901301.1 or WP_056897965.1

291. FACOAL170(ISO), EC 6.2.1.3
   fa11 + ATP + CoA => fa11coa + PPi + AMP  (cytosol)
   Genes: WP_235579339.1 or WP_056902300.1 or WP_056898807.1 or WP_056902180.1 or WP_056900630.1 or WP_056898642.1 or WP_056902858.1 or WP_056901341.1 or WP_056899513.1 or WP_056898978.1 or WP_056897733.1 or WP_056898121.1 or WP_200930536.1 or WP_056902207.1 or WP_056899428.1 or WP_056900696.1 or WP_156374591.1 or WP_056899200.1 or WP_056902290.1 or WP_056900499.1 or WP_056900643.1 or WP_056897648.1 or WP_056899361.1 or WP_056901226.1 or WP_056898452.1 or WP_162243771.1 or WP_056898865.1 or WP_056900391.1 or WP_056898566.1 or WP_056901909.1 or WP_056899115.1 or WP_056898817.1 or WP_056900577.1 or WP_082524875.1 or WP_056897514.1 or WP_056898970.1

292. Lysophospholipase L1 (2-acylglycerophosphoethanolamine, n-C18:0) (periplasm), EC 3.1.1.5
   H2O + H+ + L-2-Lysophosphatidylethanolamine => Glycerophosphoethanolamine + ocdca  (cytosol)
   Genes: WP_056901254.1

293. isohexadecanoyl-UDP-glucosyltransferase (monoglucosyl)
   UDP-glucose + 1,2-Diisohexadecanoyl-sn-glycerol <=> UDP + Monoglucosyl-1,2 diisohexadecanoylglycerol  (cytosol)
   Genes: WP_056899519.1

294. isohexadecanoyl-UDP-glucosyltransferase (diglucosyl)
   Monoglucosyl-1,2 diisohexadecanoylglycerol + UDP-glucose <=> Diglucosyl-1,2 diisohexadecanoylglycerol + UDP  (cytosol)
   Genes: WP_056899519.1

295. palmitoyl-UDP-glucosyltransferase (monoglucosyl)
   UDP-glucose + 1,2-Diacyl-sn-glycerol dihexadecanoyl <=> UDP + Monoglucosyl-1,2 dipalmitoylglycerol  (cytosol)
   Genes: WP_056899519.1

296. palmitoyl-UDP-glucosyltransferase (diglucosyl)
   Monoglucosyl-1,2 dipalmitoylglycerol + UDP-glucose <=> Diglucosyl-1,2 dipalmitoylglycerol + UDP  (cytosol)
   Genes: WP_056899519.1

297. stearoyl-lipoteichoic acid synthesis (n=24), linked, N-acetylglucosamine substituted, EC 2.7.8.-
   Stearoyllipoteichoic acid (n=24), linked, unsubstituted + 24 UDP-N-acetylglucosamine <=> Stearoyllipoteichoic acid (n=24), linked, N-acetyl-D-glucosamine + 24 UDP  (cytosol)
   Genes: WP_056898822.1

298. FACOAL150(ISO), EC 6.2.1.3
   fa3 + ATP + CoA => fa3coa + PPi + AMP  (cytosol)
   Genes: WP_235579339.1 or WP_056902300.1 or WP_056898807.1 or WP_056902180.1 or WP_056900630.1 or WP_056898642.1 or WP_056902858.1 or WP_056901341.1 or WP_056899513.1 or WP_056898978.1 or WP_056897733.1 or WP_056898121.1 or WP_200930536.1 or WP_056902207.1 or WP_056899428.1 or WP_056900696.1 or WP_156374591.1 or WP_056899200.1 or WP_056902290.1 or WP_056900499.1 or WP_056900643.1 or WP_056897648.1 or WP_056899361.1 or WP_056901226.1 or WP_056898452.1 or WP_162243771.1 or WP_056898865.1 or WP_056900391.1 or WP_056898566.1 or WP_056901909.1 or WP_056899115.1 or WP_056898817.1 or WP_056900577.1 or WP_082524875.1 or WP_056897514.1 or WP_056898970.1

299. 3-Hydroxy-2-methylpropanoate:NAD+ oxidoreductase, EC 1.1.1.31
   NAD + 3-Hydroxyisobutyrate <=> NADH + H+ + 3-Oxo-2-methylpropanoate  (cytosol)
   Genes: WP_056900899.1 or WP_200930668.1 or WP_056900952.1 or WP_056897264.1 or WP_056902379.1 or WP_056900638.1 or WP_056899698.1 or WP_056901879.1 or WP_082525063.1 or WP_056898965.1

300. 2-Methyl-3-oxopropanoate:NAD+ oxidoreductase (CoA-propanoylating), EC 1.2.1.27
   3-Oxo-2-methylpropanoate + NAD + CoA <=> Propionyl-CoA + NADH + CO2  (cytosol)
   Genes: WP_056900902.1

301. Dihydrolipoamide:NAD+ oxidoreductase, EC 1.8.1.4
   NAD + Dihydrolipoamide <=> NADH + H+ + Lipoamide  (cytosol)
   Genes: WP_056899009.1 or WP_056901112.1 or WP_056899316.1 or WP_056902753.1

302. isohexadecanoyl-lipoteichoic acid synthesis (n=24), linked, N-acetylglucosamine substituted, EC 2.7.8.-
   Isohexadecanoyllipoteichoic acid (n=24), linked, unsubstituted + 24 UDP-N-acetylglucosamine <=> Isohexadecanoyllipoteichoic acid (n=24), linked, N-acetyl-D-glucosamine + 24 UDP  (cytosol)
   Genes: WP_056898822.1

303. Lysophospholipase L2 (2-acylglycerophosphotidate, n-C14:1), EC 3.1.1.5
   2-tetradec-7-enoyl-sn-glycerol 3-phosphate + H2O => 2 H+ + Glycerol-3-phosphate + tetradecenoate  (cytosol)
   Genes: WP_056901254.1

304. murein D,D-endopeptidase (murein4px4px4p) (periplasm)
   three disacharide linked murein units (tetrapeptide crosslinked tetrapeptide (A2pm->D-ala) & tetrapeptide corsslinked tetrapeptide (A2pm->D-ala)) (middle of chain) + H2O <=> three disacharide linked murein units (tetrapeptide crosslinked tetrapeptide (A2pm->D-ala), one uncrosslinked tetrapaptide) (middle of chain)  (cytosol)
   Genes: WP_235579278.1 or WP_056900424.1 or WP_156374339.1

305. murein D,D-endopeptidase (murein5px4p) (periplasm)
   two disacharide linked murein units, pentapeptide crosslinked tetrapeptide (A2pm->D-ala) (middle of chain) + H2O <=> two linked disacharide pentapeptide and tetrapeptide murein units (uncrosslinked, middle of chain)  (cytosol)
   Genes: WP_235579383.1

306. diacylglycerol kinase (n-C12:0), EC 2.7.1.107
   1,2-Diacyl-sn-glycerol didodecanoyl + ATP => ADP + 1,2-didodecanoyl-sn-glycerol 3-phosphate  (cytosol)
   Genes: WP_056901913.1

307. CDP-diacylglycerol synthetase (n-C12:0), EC 2.7.7.41
   1,2-didodecanoyl-sn-glycerol 3-phosphate + CTP => CDP-1,2-didodecanoylglycerol + PPi + H+  (cytosol)
   Genes: WP_056899557.1 or WP_056898436.1

308. FMNH2-dependent monooxygenase, EC 1.14.14.5
   O2 + FMNH2 + Isethionate => H2O + FMN + H+ + Sulfite + Glycolaldehyde  (cytosol)
   Genes: WP_056901569.1

309. GLYCOLALD-DEHYDROG-RXN
   NAD + Glycolaldehyde => NADH + Glycolate  (cytosol)

310. Glycolate oxidase
   Glycolate + Menaquinone 8 => Glyoxalate + Menaquinol 8  (cytosol)
   Genes: (WP_056898909.1 or WP_056897857.1) and WP_056897711.1 and WP_056898182.1

311. fumarate reductase, EC 1.3.99.1
   Fumarate + Menaquinol 8 <=> Succinate + Menaquinone 8  (cytosol)
   Genes: WP_056902932.1 and WP_056902931.1

312. fumarate reductase, EC 1.3.99.1
   Fumarate + 2-Demethylmenaquinol 8 <=> Succinate + 2-Demethylmenaquinone 8  (cytosol)
   Genes: WP_056902932.1 and WP_056902931.1

313. quinone reductase, EC 1.6.5.2, 1.6.5.3
   2-Demethylmenaquinone 8 + NADH + H+ => 2-Demethylmenaquinol 8 + NAD  (cytosol)
   Genes: WP_056901116.1 or WP_056900698.1 or WP_056901032.1 or WP_056900745.1

314. Glycolate oxidase
   Glycolate + 2-Demethylmenaquinone 8 => Glyoxalate + 2-Demethylmenaquinol 8  (cytosol)
   Genes: (WP_056898909.1 or WP_056897857.1) and WP_056897711.1 and WP_056898182.1

315. S-adenosylmethione:2-demethylmenaquinone methyltransferase
   S-Adenosyl-L-methionine + 2-Demethylmenaquinone 8 => S-Adenosyl-homocysteine + H+ + Menaquinone 8  (cytosol)

316. S-adenosyl-L-methionine:(E)-prop-1-ene-1,2,3-tricarboxylate 2'-O-methyltransferase, EC 2.1.1.144
   trans-Aconitate + S-Adenosyl-L-methionine <=> (E)-3-(Methoxycarbonyl)pent-2-enedioate + S-Adenosyl-homocysteine  (cytosol)
   Genes: WP_056902928.1

317. NADH dehydrogenase (menaquinone-8 & 0 protons), EC 1.6.5.3
   Menaquinone 8 + NADH + H+ => Menaquinol 8 + NAD  (cytosol)
   Genes: WP_056901116.1 or WP_056900698.1 or WP_056901032.1 or WP_056900745.1

318. dihydroorotic acid (menaquinone-8), EC 1.3.3.1
   S-Dihydroorotate + Menaquinone 8 => Orotate + Menaquinol 8  (cytosol)
   Genes: WP_056899018.1

319. L-Lactate dehydrogenase (menaquinone), EC 1.1.2.3
   L-Lactate + Menaquinone 8 => Pyruvate + Menaquinol 8  (cytosol)
   Genes: WP_056898802.1 or WP_056897547.1 or WP_056902485.1 or WP_082525132.1 or WP_056900762.1

320. 6-methyl-3-oxo-heptanoyl-ACP:NADP+ oxidoreductase, EC 1.1.1.0
   6-methyl-3-oxo-heptanoyl-ACP + NADPH + H+ <=> 6-methyl-3-hydroxy-heptanoyl-ACP + NADP  (cytosol)
   Genes: WP_056899112.1 or WP_082525058.1 or WP_255358209.1 or WP_056900401.1 or WP_056897295.1

321. Gp4G hydrolase
   GppppG + H2O <=> 2 GDP  (cytosol)
   Genes: WP_056900004.1

322. 8-methyl-trans-non-2-enoyl-ACP:NAD+ oxidoreductase (A-specific), EC 1.3.1.0
   8-methyl-trans-non-2-enoyl-ACP + NADH + H+ => 8-methyl-nonanoyl-ACP + NAD  (cytosol)
   Genes: WP_056900400.1 or WP_056901895.1

323. Undecaprenyl-diphospho-N-acetylmuramoyl-(N-acetylglucosamine)-, EC 6.3.1.2
   ATP + NH3 + Undecaprenyl-diphospho-N-acetylmuramoyl--N-acetylglucosamine-L-ala-D-glu-meso-2-6-diaminopimeloyl-D-ala-D-ala => Undecaprenyl-diphospho-N-acetylmuramoyl-(N-acetylglucosamine)-L-alanyl-D-glutaminyl-meso-2,6-diaminopimeloyl-D-alanyl-D-alanine + ADP + Phosphate + H+  (cytosol)
   Genes: WP_056899964.1

324. isopentadecanoyl-UDP-glucosyltransferase (monoglucosyl)
   UDP-glucose + 1,2-Diisopentadecanoyl-sn-glycerol <=> UDP + Monoglucosyl-1,2 diisopentadecanoylglycerol  (cytosol)
   Genes: WP_056899519.1

325. isopentadecanoyl-UDP-glucosyltransferase (diglucosyl)
   Monoglucosyl-1,2 diisopentadecanoylglycerol + UDP-glucose <=> Diglucosyl-1,2 diisopentadecanoylglycerol + UDP  (cytosol)
   Genes: WP_056899519.1

326. 3-hydroxyacyl-[acyl-carrier-protein] dehydratase (n-C14:1), EC 4.2.1.61
   (R)-3-hydroxy-cis-myristol-7-eoyl-[acyl-carrier protein] <=> trans-3-cis-7-myristoleoyl-[acyl-carrier protein] + H2O  (cytosol)
   Genes: WP_056900386.1 or WP_056899551.1

327. 8-methyl-3-oxo-decanoyl-ACP:NADP+ oxidoreductase, EC 1.1.1.0
   8-methyl-3-oxo-decanoyl-ACP + NADPH + H+ <=> 8-methyl-3-hydroxy-decanoyl-ACP + NADP  (cytosol)
   Genes: WP_056899112.1 or WP_082525058.1 or WP_255358209.1 or WP_056900401.1 or WP_056897295.1

328. Acetamide amidohydrolase, EC 3.5.1.4
   Acetamide + H2O => NH3 + Acetate  (cytosol)
   Genes: WP_056900124.1

329. 4-methyl-3-oxo-hexanoyl-ACP:NADP+ oxidoreductase, EC 1.1.1.0
   4-methyl-3-oxo-hexanoyl-ACP + NADPH + H+ <=> NADP + 4-methyl-3-hydroxy-hexanoyl-ACP  (cytosol)
   Genes: WP_056899112.1 or WP_082525058.1 or WP_255358209.1 or WP_056900401.1 or WP_056897295.1

330. 4-methyl-3-hydroxy-hexanoyl-ACP hydro-lyase, EC 4.2.1.0
   4-methyl-3-hydroxy-hexanoyl-ACP <=> 4-methyl-trans-hex-2-enoyl-ACP + H2O  (cytosol)
   Genes: WP_056900386.1 or WP_056899551.1

331. 4-methyl-trans-hex-2-enoyl-ACP:NAD+ oxidoreductase (A-specific), EC 1.3.1.0
   NADH + H+ + 4-methyl-trans-hex-2-enoyl-ACP => 4-methyl-hexanoyl-ACP + NAD  (cytosol)
   Genes: WP_056900400.1 or WP_056901895.1

332. myristoyl-UDP-glucosyltransferase (monoglucosyl)
   1,2-Diacyl-sn-glycerol ditetradecanoyl + UDP-glucose <=> UDP + Monoglucosyl-1,2 dimyristoylglycerol  (cytosol)
   Genes: WP_056899519.1

333. myristoyl-UDP-glucosyltransferase (diglucosyl)
   Monoglucosyl-1,2 dimyristoylglycerol + UDP-glucose <=> Diglucosyl-1,2 dimyristoylglycerol + UDP  (cytosol)
   Genes: WP_056899519.1

334. myristoyl-lipoteichoic acid synthesis (n=24), linked, N-acetylglucosamine substituted, EC 2.7.8.-
   Myristoyllipoteichoic acid (n=24), linked, unsubstituted + 24 UDP-N-acetylglucosamine <=> Myristoyllipoteichoic acid (n=24), linked, N-acetyl-D-glucosamine + 24 UDP  (cytosol)
   Genes: WP_056898822.1

335. protein-dithiol:NADP+ oxidoreductase, EC 1.8.1.8
   Protein dithiol + NADP <=> Protein disulfide + NADPH + H+  (cytosol)
   Genes: WP_082524973.1

336. Cystathionine L-homocysteine-lyase (deaminating), EC 4.4.1.8
   Cystathionine + H2O => NH3 + Pyruvate + Homocysteine  (cytosol)
   Genes: WP_056900260.1

337. 4-amino-2-methyl-5-phosphomethylpyrimidine synthetase
   H2O + NAD + AIR <=> NADH + 2 Formate + 4 H+ + 4-Amino-5-phosphomethyl-2-methylpyrimidine  (cytosol)
   Genes: WP_056902369.1

338. 2-Methylpropanoyl-CoA:oxygen 2,3-oxidoreductase, EC 1.3.99.2
   O2 + 2 Isobutyryl-CoA => 2 H2O + 2 Methacrylyl-CoA  (cytosol)
   Genes: WP_056900676.1 or WP_082524708.1 or WP_056897239.1

339. isotetradecanoyl-Diacylglycerol kinase, EC 2.7.1.107
   ATP + 1,2-Diisotetradecanoyl-sn-glycerol <=> ADP + 1,2-diisotetradecanoyl-sn-glycerol 3-phosphate  (cytosol)
   Genes: WP_056901913.1

340. isotetradecanoyl-phosphatidate cytidylyltransferase, EC 2.7.7.41
   1,2-diisotetradecanoyl-sn-glycerol 3-phosphate + CTP => PPi + H+ + CDP-1,2-diisotetradecanoylglycerol  (cytosol)
   Genes: WP_056899557.1 or WP_056898436.1

341. 10-methyl-3-oxo-dodecanoyl-ACP:NADP+ oxidoreductase, EC 1.1.1.0
   10-methyl-3-oxo-dodecanoyl-ACP + NADPH + H+ <=> NADP + 10-methyl-3-hydroxy-dodecanoyl-ACP  (cytosol)
   Genes: WP_056899112.1 or WP_082525058.1 or WP_255358209.1 or WP_056900401.1 or WP_056897295.1

342. 10-methyl-3-hydroxy-dodecanoyl-ACP hydro-lyase, EC 4.2.1.0
   10-methyl-3-hydroxy-dodecanoyl-ACP <=> 10-methyl-trans-dodec-2-enoyl-ACP + H2O  (cytosol)
   Genes: WP_056900386.1 or WP_056899551.1

343. 10-methyl-trans-dodec-2-enoyl-ACP:NAD+ oxidoreductase (A-specific), EC 1.3.1.0
   NADH + H+ + 10-methyl-trans-dodec-2-enoyl-ACP => 10-methyl-dodecanoyl-ACP + NAD  (cytosol)
   Genes: WP_056900400.1 or WP_056901895.1

344. 12-methyl-3-oxo-tridecanoyl-ACP:NADP+ oxidoreductase, EC 1.1.1.0
   12-methyl-3-oxo-tridecanoyl-ACP + NADPH + H+ <=> 12-methyl-3-hydroxy-tridecanoyl-ACP + NADP  (cytosol)
   Genes: WP_056899112.1 or WP_082525058.1 or WP_255358209.1 or WP_056900401.1 or WP_056897295.1

345. isotetradecanoyl-lipoteichoic acid synthesis (n=24), linked, N-acetylglucosamine substituted, EC 2.7.8.-
   Isotetradecanoyllipoteichoic acid (n=24), linked, unsubstituted + 24 UDP-N-acetylglucosamine <=> Isotetradecanoyllipoteichoic acid (n=24), linked, N-acetyl-D-glucosamine + 24 UDP  (cytosol)
   Genes: WP_056898822.1

346. polyphosphate kinase, EC 2.7.4.1
   ATP + PPi + H+ <=> ADP + Triphosphate  (cytosol)
   Genes: WP_056902677.1

347. adenylate kinase (Inorganic triphosphate)
   AMP + Triphosphate <=> ADP + PPi  (cytosol)
   Genes: WP_056902385.1

348. rxn42230_c0, EC 2.5.1.17
   Reduced-Flavoproteins + 2 Cbi(II) + 2 ATP <=> Oxidized-Flavoproteins + 3 H+ + 2 Triphosphate + 2 Adenosyl cobinamide  (cytosol)
   Genes: WP_056897652.1 or WP_056897652.1 or WP_056899326.1

349. diacylglycerol kinase (n-C14:0), EC 2.7.1.107
   ATP + 1,2-Diacyl-sn-glycerol ditetradecanoyl => ADP + 1,2-ditetradecanoyl-sn-glycerol 3-phosphate  (cytosol)
   Genes: WP_056901913.1

350. (S)-2-Aceto-2-hydroxybutanoate pyruvate-lyase (carboxylating), EC 2.2.1.6
   2-Oxobutyrate + 2-Hydroxyethyl-ThPP <=> TPP + 2-Aceto-2-hydroxybutanoate  (cytosol)
   Genes: WP_056900936.1 and (WP_056899261.1 or WP_056901127.1)

351. 4-(phosphonooxy)threonine:NAD oxidoreductase, EC 1.1.1.262
   NAD + 4-(Phosphonooxy)-threonine => NADH + CO2 + 3-Amino-2-oxopropyl phosphate  (cytosol)
   Genes: WP_056900356.1 or WP_056898243.1

352. diacylglycerol kinase (n-C16:1), EC 2.7.1.107
   1,2-Diacyl-sn-glycerol dihexadec-9-enoyl + ATP => ADP + 1,2-dihexadec-9-enoyl-sn-glycerol 3-phosphate  (cytosol)
   Genes: WP_056901913.1

353. CDP-diacylglycerol synthetase (n-C16:1), EC 2.7.7.41
   1,2-dihexadec-9-enoyl-sn-glycerol 3-phosphate + CTP => PPi + H+ + CDP-1,2-dihexadec-9-enoylglycerol  (cytosol)
   Genes: WP_056899557.1 or WP_056898436.1

354. rxn04132
   H2O + 5-Hydroxyisourate => CO2 + H+ + (R)-Allantoin  (cytosol)

355. rxn04133
   H2O + 5-Hydroxyisourate => CO2 + H+ + Allantoin  (cytosol)

356. Allantoin amidohydrolase, EC 3.5.2.5
   H2O + Allantoin <=> Allantoate  (cytosol)
   Genes: WP_056902940.1

357. enterobactin Fe(III) binding (spontaneous)
   Enterobactin + fe3 => Fe-enterochlin  (extracellular space)

358. O-Succinylbenzoyl-CoA 1,4-dihydroxy-2-naphthoate-lyase, EC 4.1.3.36
   Succinylbenzoyl-CoA => CoA + 1-4-Dihydroxy-2-naphthoate  (cytosol)

359. biotin synthase
   2 S + Dethiobiotin => H+ + BIOT + H2S  (cytosol)

360. LPS heptose kinase I (LPS core synthesis)
   ATP + heptosyl-heptosyl-kdo2-lipidA => phospho-heptosyl-heptosyl-kdo2-lipidA + ADP + 4 H+  (cytosol)

361. heptosyltransferase III (LPS core synthesis)
   ADP-L-glycero-D-manno-heptose + phospho-heptosyl-heptosyl-kdo2-lipidA => ADP + heptosyl-phospho-heptosyl-heptosyl-kdo2-lipidA  (cytosol)

362. LPS heptose kinase II (LPS core synthesis)
   heptosyl-phospho-heptosyl-heptosyl-kdo2-lipidA + ATP => phospho-heptosyl-phospho-heptosyl-heptosyl-kdo2-lipidA + ADP + H+  (cytosol)

363. 3-deoxy-D-manno-octulosonic acid transferase III (LPS core biosynthesis)
   CMP-KDO + phospho-heptosyl-phospho-heptosyl-heptosyl-kdo2-lipidA => CMP + H+ + kdo-phospho-heptosyl-phospho-heptosyl-heptosyl-kdo2-lipidA  (cytosol)

364. rhamnosyltransferase I (LPS core biosynthesis)
   kdo-phospho-heptosyl-phospho-heptosyl-heptosyl-kdo2-lipidA + 4 H+ + dTDP-rhamnose => inner core oligosaccharide lipid A + dTDP  (cytosol)

365. glucosyltransferase I (LPS core synthesis)
   UDP-glucose + inner core oligosaccharide lipid A => UDP + 4 H+ + glucosyl-inner core oligosaccharide lipid A  (cytosol)

366. galactosyltransferase I (LPS core synthesis)
   glucosyl-inner core oligosaccharide lipid A + UDP-glucose => galactosyl-glucosyl-inner core oligosaccharide lipid A + UDP  (cytosol)

367. glucosyltransferase II (LPS core synthesis)
   UDP-glucose + galactosyl-glucosyl-inner core oligosaccharide lipid A => UDP + glucosyl-galactosyl-glucosyl-inner core oligosaccharide lipid A  (cytosol)

368. glucosyltransferase III (LPS core synthesis)
   glucosyl-galactosyl-glucosyl-inner core oligosaccharide lipid A + UDP-glucose => UDP + glucosyl-glucosyl-galactosyl-glucosyl-inner core oligosaccharide lipid A  (cytosol)

369. heptosyltransferase IV (LPS core synthesis)
   glucosyl-glucosyl-galactosyl-glucosyl-inner core oligosaccharide lipid A + ADP-L-glycero-D-manno-heptose => ADP + core oligosaccharide lipid A  (cytosol)

370. riboflavin synthase alpha chain
   5-Amino-6--5-phosphoribitylaminouracil + 4--1-D-Ribitylamino-5-aminouracil => Phosphate + 2 6-7-Dimethyl-8--1-D-ribityllumazine  (cytosol)

371. 3-oxoacyl-[acyl-carrier-protein] reductase
   NADPH + H+ + 3-oxooctanoyl-acp => 3-hydroxyoctanoyl-acp + NADP  (cytosol)

372. 3-hydroxyacyl-[acyl-carrier-protein] dehydrase
   3-hydroxyoctanoyl-acp => H2O + (2E)-Octenoyl-[acp]  (cytosol)

373. 3-oxoacyl-[acyl-carrier-protein] reductase
   NADPH + H+ + 3-Oxohexanoyl-[acp] => 3-hydroxyhexanoyl-acp + NADP  (cytosol)

374. 3-hydroxyacyl-[acyl-carrier-protein] dehydrase
   3-hydroxyhexanoyl-acp => H2O + (2E)-Hexenoyl-[acp]  (cytosol)

375. 3-oxoacyl-[acyl-carrier-protein] reductase
   NADPH + H+ + 3-oxohexadecanoyl-acp => 3-hydroxypalmitoyl-acp + NADP  (cytosol)

376. 3-hydroxyacyl-thioester dehydratase
   3-hydroxypalmitoyl-acp => H2O + (2E)-Hexadecenoyl-[acp]  (cytosol)

377. 3-oxoacyl-[acyl-carrier-protein] reductase
   NADPH + H+ + 3-oxotetradecanoyl-acp => 3-hydroxytetradecanoyl-acp + NADP  (cytosol)

378. 3-hydroxyacyl-[acyl-carrier-protein] dehydrase
   3-hydroxytetradecanoyl-acp => H2O + (2E)-Tetradecenoyl-[acp]  (cytosol)

379. 3-oxoacyl-[acyl-carrier-protein] reductase
   NADPH + H+ + 3-oxodecanoyl-acp => NADP + 3-hydroxydecanoyl-acp  (cytosol)

380. 3-hydroxyacyl-[acyl-carrier-protein] dehydrase
   3-hydroxydecanoyl-acp => H2O + (2E)-Decenoyl-[acp]  (cytosol)

381. 4-amino-2-methyl-5-phosphomethylpyrimidine synthetase
   H2O + AIR => 2 Formate + 4 H+ + 4-Amino-5-phosphomethyl-2-methylpyrimidine  (cytosol)

382. Branched-chain acyl-CoA dehydrogenase, EC 1.3.99.12
   Tiglyl-CoA + FADH2 => 2-Methylbutyryl-CoA + FAD + H+  (cytosol)
   Genes: WP_056900901.1

383. (S)-2-methylbutanoyl-CoA:oxygen 2,3-oxidoreductase, EC 1.3.99.2
   O2 + 2 2-Methylbutyryl-CoA => 2 H2O + 2 Tiglyl-CoA  (cytosol)
   Genes: WP_056900676.1 or WP_082524708.1 or WP_056897239.1

384. biotin-carboxyl-carrier-protein:carbon-dioxide ligase (ADP-forming), EC 6.3.4.14
   H2CO3 + Holo-[carboxylase] + ATP => Carboxybiotin-carboxyl-carrier protein + ADP + Phosphate + H+  (cytosol)
   Genes: WP_056898423.1 and (WP_056897360.1 or WP_056901674.1 or WP_056898422.1)

385. Acetyl-CoA:carbon-dioxide ligase (ADP-forming), EC 6.4.1.2
   Acetyl-CoA + Carboxybiotin-carboxyl-carrier protein => Malonyl-CoA + Holo-[carboxylase]  (cytosol)
   Genes: WP_056898492.1 and WP_056902951.1

386. 3-(indol-3-yl)pyruvate:ferredoxin oxidoreductase (decarboxylating,CoA-indole-acetylating), EC 1.2.7.8
   Indolepyruvate + CoA + Oxidizedferredoxin <=> S-2-(Indol-3-yl)acetyl-CoA + CO2 + Reducedferredoxin  (cytosol)
   Genes: WP_056897823.1 or WP_056898988.1

387. Ferredoxin:NADP+ oxidoreductase, EC 1.18.1.2
   NADP + H+ + Reducedferredoxin <=> NADPH + Oxidizedferredoxin  (cytosol)
   Genes: WP_056900597.1 or WP_156374516.1

388. Ferredoxin:NADP+ oxidoreductase, EC 1.18.1.2
   NADPH + 2 Oxidizedferredoxin => NADP + H+ + 2 Reducedferredoxin  (cytosol)
   Genes: WP_056900597.1